AGORA 1.03 Lactobacillus ultunensis DSM 16047: Exchange/demand reaction
Organism: Lactobacillus ultunensis DSM 16047
134 reactions and 115 genes.

reaction | equation | compartment | EC | gene rule | PMID
DM_atp_c_: Demand for ATP, Cytosolic | ATP + H2O → ADP + H+ + phosphate | cytosol | - | - | -
dreplication: DNA replication | → DNA replication | cytosol | - | (525365.3.peg.1074 and 525365.3.peg.1078 and 525365.3.peg.1080 and 525365.3.peg.1081 and 525365.3.peg.1084 and 525365.3.peg.1085 and 525365.3.peg.1246 and 525365.3.peg.1301 and 525365.3.peg.1331 and 525365.3.peg.1530 and 525365.3.peg.157 and 525365.3.peg.1829 and 525365.3.peg.1835 and 525365.3.peg.270 and 525365.3.peg.271 and 525365.3.peg.278 and 525365.3.peg.290 and 525365.3.peg.533 and 525365.3.peg.534 and 525365.3.peg.583 and 525365.3.peg.584 and 525365.3.peg.95) or (525365.3.peg.1074 and 525365.3.peg.1078 and 525365.3.peg.1080 and 525365.3.peg.1081 and 525365.3.peg.1084 and 525365.3.peg.1085 and 525365.3.peg.1246 and 525365.3.peg.1331 and 525365.3.peg.1530 and 525365.3.peg.157 and 525365.3.peg.1829 and 525365.3.peg.1835 and 525365.3.peg.264 and 525365.3.peg.270 and 525365.3.peg.271 and 525365.3.peg.278 and 525365.3.peg.290 and 525365.3.peg.533 and 525365.3.peg.534 and 525365.3.peg.583 and 525365.3.peg.584 and 525365.3.peg.95) | -
pbiosynthesis: Protein biosynthesis | → Protein biosynthesis | cytosol | - | 525365.3.peg.1032 and 525365.3.peg.104 and 525365.3.peg.1075 and 525365.3.peg.1077 and 525365.3.peg.1079 and 525365.3.peg.1086 and 525365.3.peg.1173 and 525365.3.peg.1216 and 525365.3.peg.1247 and 525365.3.peg.1248 and 525365.3.peg.1254 and 525365.3.peg.1302 and 525365.3.peg.1309 and 525365.3.peg.132 and 525365.3.peg.1321 and 525365.3.peg.1324 and 525365.3.peg.1339 and 525365.3.peg.1356 and 525365.3.peg.1500 and 525365.3.peg.1508 and 525365.3.peg.1509 and 525365.3.peg.1524 and 525365.3.peg.1525 and 525365.3.peg.1529 and 525365.3.peg.158 and 525365.3.peg.1581 and 525365.3.peg.159 and 525365.3.peg.1662 and 525365.3.peg.1666 and 525365.3.peg.1724 and 525365.3.peg.1738 and 525365.3.peg.1742 and 525365.3.peg.1748 and 525365.3.peg.1749 and 525365.3.peg.1751 and 525365.3.peg.1752 and 525365.3.peg.1753 and 525365.3.peg.1754 and 525365.3.peg.1755 and 525365.3.peg.1756 and 525365.3.peg.1757 and 525365.3.peg.1758 and 525365.3.peg.1759 and 525365.3.peg.1760 and 525365.3.peg.1761 and 525365.3.peg.1762 and 525365.3.peg.1763 and 525365.3.peg.1764 and 525365.3.peg.1765 and 525365.3.peg.1766 and 525365.3.peg.1767 and 525365.3.peg.1768 and 525365.3.peg.1769 and 525365.3.peg.1770 and 525365.3.peg.1771 and 525365.3.peg.1775 and 525365.3.peg.1776 and 525365.3.peg.1777 and 525365.3.peg.1779 and 525365.3.peg.1784 and 525365.3.peg.1785 and 525365.3.peg.1802 and 525365.3.peg.1803 and 525365.3.peg.1810 and 525365.3.peg.1814 and 525365.3.peg.1823 and 525365.3.peg.1824 and 525365.3.peg.1889 and 525365.3.peg.1916 and 525365.3.peg.243 and 525365.3.peg.244 and 525365.3.peg.25 and 525365.3.peg.261 and 525365.3.peg.586 and 525365.3.peg.587 and 525365.3.peg.588 and 525365.3.peg.79 and 525365.3.peg.80 and 525365.3.peg.96 | -
rtranscription: RNA transcription | → RNA transcription | cytosol | - | 525365.3.peg.1087 and 525365.3.peg.1245 and 525365.3.peg.1299 and 525365.3.peg.1322 and 525365.3.peg.1332 and 525365.3.peg.1556 and 525365.3.peg.1745 and 525365.3.peg.1746 and 525365.3.peg.1778 and 525365.3.peg.2029 and 525365.3.peg.2030 and 525365.3.peg.282 and 525365.3.peg.711 | -
Boundary reactions, cytosol, leaves the system: 2-(Hydroxymethyl)phenol; Hydroquinone.
Boundary reactions, cytosol, both ways: 4,5-dihydroxy-2,3-pentanedione; Produced biomass.
Boundary reactions, extracellular space, both ways: chenodeoxycholate; acetate; acetaldehyde; N-acetyl-D-glucosamine; Adenosine; D-alanine; L-alanine; L-alanyl-L-aspartate; L-alanyl-L-glutamine; L-alanyl-L-glutamate; L-alanylglycine; L-alanyl-L-histidine; L-alanyl-L-leucine; L-alanyl-L-threonine; L-arabinose; Arbutin; L-argininium(1+); Arsenobetaine; L-asparagine; L-aspartate(1-); calcium(2+); Cadmium; cellobiose; L-cysteinylglycine; Cholate; Chloride; carbon dioxide; Co2+; crotonobetaine; Cu2+; L-cysteine; laurate; Dextrin; glycochenodeoxycholate; ethanol; Fe2+; Fe3+; Formate; D-Fructose; D-Galactose; gamma-butyrobetaine; glycocholate; D-glucose; L-glutamine; L-glutamate(1-); Glycine; Glycyl-L-asparagine; Glycyl-L-aspartate; glycine betaine; Glycerol; Glycerol 3-phosphate; Gly-Cys; Glycyl-L-glutamine; Glycyl-L-glutamate; Glycylleucine; Glycyl-L-methionine; Glycylphenylalanine; Glycylproline; Glycyl-L-tyrosine; proton; Water; Hexadecanoate (n-C16:0); Hg2+; L-histidine; Hypoxanthine; L-isoleucine; potassium; Kestose (2 fru, 1 glc inulin-type fructo-oligosaccharide); Kestopentaose (4 fru, 1 glc inulin-type fructo-oligosaccharide); Kestotetraose (3 fru, 1 glc inulin-type fructo-oligosaccharide); (R)-lactate; (S)-lactate; Lactose; L-leucine; L-lysinium(1+); Maltose; Maltohexaose; maltotriose; D-Mannose; mannotriose (beta-1,4); Melibiose; D-Methionine; L-methionine; L-methionyl-L-alanine; L-methionine-R-sulfoxide; L-Methionine Sulfoxide; magnesium; Mn2+; D-Mannitol; Sodium; Nicotinate; Nicotinamide; Ammonium; O2; octadecanoate (n-C18:0); Lead; L-phenylalanine; hydrogenphosphate; (R)-Pantothenate; L-proline; Putrescine; Pyridoxal; Riboflavin; Salicin; D-glucitol; D-serine; L-serine; sulfate; Spermidine; Stachyose; Succinate; Sucrose; Taurine; taurocholate; taurochenodeoxycholate; Thiamin; L-threonine; Trehalose; L-tryptophan; tetradecanoate (n-C14:0); L-tyrosine; uracil; Urea; L-valine; Xanthine; Zinc.

Genes: 525365.3.peg.1074, 525365.3.peg.1078, 525365.3.peg.1080, 525365.3.peg.1081, 525365.3.peg.1084, 525365.3.peg.1085, 525365.3.peg.1246, 525365.3.peg.1301, 525365.3.peg.1331, 525365.3.peg.1530, 525365.3.peg.157, 525365.3.peg.1829, 525365.3.peg.1835, 525365.3.peg.270, 525365.3.peg.271, 525365.3.peg.278, 525365.3.peg.290, 525365.3.peg.533, 525365.3.peg.534, 525365.3.peg.583, 525365.3.peg.584, 525365.3.peg.95, 525365.3.peg.264, 525365.3.peg.1032, 525365.3.peg.104, 525365.3.peg.1075, 525365.3.peg.1077, 525365.3.peg.1079, 525365.3.peg.1086, 525365.3.peg.1173, 525365.3.peg.1216, 525365.3.peg.1247, 525365.3.peg.1248, 525365.3.peg.1254, 525365.3.peg.1302, 525365.3.peg.1309, 525365.3.peg.132, 525365.3.peg.1321, 525365.3.peg.1324, 525365.3.peg.1339, 525365.3.peg.1356, 525365.3.peg.1500, 525365.3.peg.1508, 525365.3.peg.1509, 525365.3.peg.1524, 525365.3.peg.1525, 525365.3.peg.1529, 525365.3.peg.158, 525365.3.peg.1581, 525365.3.peg.159, 525365.3.peg.1662, 525365.3.peg.1666, 525365.3.peg.1724, 525365.3.peg.1738, 525365.3.peg.1742, 525365.3.peg.1748, 525365.3.peg.1749, 525365.3.peg.1751, 525365.3.peg.1752, 525365.3.peg.1753, 525365.3.peg.1754, 525365.3.peg.1755, 525365.3.peg.1756, 525365.3.peg.1757, 525365.3.peg.1758, 525365.3.peg.1759, 525365.3.peg.1760, 525365.3.peg.1761, 525365.3.peg.1762, 525365.3.peg.1763, 525365.3.peg.1764, 525365.3.peg.1765, 525365.3.peg.1766, 525365.3.peg.1767, 525365.3.peg.1768, 525365.3.peg.1769, 525365.3.peg.1770, 525365.3.peg.1771, 525365.3.peg.1775, 525365.3.peg.1776, 525365.3.peg.1777, 525365.3.peg.1779, 525365.3.peg.1784, 525365.3.peg.1785, 525365.3.peg.1802, 525365.3.peg.1803, 525365.3.peg.1810, 525365.3.peg.1814, 525365.3.peg.1823, 525365.3.peg.1824, 525365.3.peg.1889, 525365.3.peg.1916, 525365.3.peg.243, 525365.3.peg.244, 525365.3.peg.25, 525365.3.peg.261, 525365.3.peg.586, 525365.3.peg.587, 525365.3.peg.588, 525365.3.peg.79, 525365.3.peg.80, 525365.3.peg.96, 525365.3.peg.1087, 525365.3.peg.1245, 525365.3.peg.1299, 525365.3.peg.1322, 525365.3.peg.1332, 525365.3.peg.1556, 525365.3.peg.1745, 525365.3.peg.1746, 525365.3.peg.1778, 525365.3.peg.2029, 525365.3.peg.2030, 525365.3.peg.282, 525365.3.peg.711